One subsystem of Path2Models BMID000000142136, a genome-scale metabolic model of Mycobacterium tuberculosis (strain CCDC5180): 2 reactions and 11 genes.
The model assigns no subsystems; reactions are grouped by the KEGG pathway of their KEGG reaction, so a group may be only a fragment of its pathway. Arrows are two-way because the pipeline did not curate directions.

reaction | equation | compartment | EC | gene rule | PMID
succinyl-CoA:acetoacetate CoA-transferase | acetoacetate + succinyl-CoA(5-) <-> acetoacetyl-CoA(4-) + succinate(2-) | intracellular | 2.8.3.5 | CCDC5180_2279 or CCDC5180_2280 | -
Acetyl-CoA:acetyl-CoA C-acetyltransferase | CoA + acetoacetyl-CoA(4-) <-> 2 acetyl-CoA(4-) | intracellular | 2.3.1.16, 2.3.1.9 | CCDC5180_0225 or CCDC5180_0787 or CCDC5180_0836 or CCDC5180_0984 or CCDC5180_1217 or CCDC5180_1702 or CCDC5180_3216 or CCDC5180_3239 or CCDC5180_3249 | -

Subsystem: Synthesis and degradation of ketone bodies